Path2Models BMID000000141228: Ubiquinone and other terpenoid-quinone biosynthesis
Organism: Staphylococcus aureus (strain MSSA476)
13 reactions and 10 genes.
The model assigns no subsystems; reactions are grouped by the KEGG pathway of their KEGG reaction, so a group may be only a fragment of its pathway. Arrows are two-way because the pipeline did not curate directions.

1. 4-(2-carboxyphenyl)-4-oxobutanoyl-CoA dehydratase (cyclizing), EC 4.1.3.36
   H2O + 1,4-dihydroxy-2-naphthoyl-CoA(4-) ⇌ H(+) + 4-(2'-carboxyphenyl)-4-oxobutyryl-CoA  (intracellular)
   Genes: SAS0981

2. O-Succinylbenzoate:CoA ligase (AMP-forming), EC 6.2.1.26
   diphosphate(3-) + AMP + 4-(2'-carboxyphenyl)-4-oxobutyryl-CoA ⇌ CoA + 2-succinatobenzoate + ATP  (intracellular)
   Genes: SAS1717

3. (1R,6R)-6-hydroxy-2-succinylcyclohexa-2,4-diene-1-carboxylate hydrolyase (2-succinylbenzoate-forming), EC 4.2.1.113
   2-succinatobenzoate + H2O ⇌ (1R,6R)-2-(3-carboxylatopropanoyl)-6-hydroxycyclohexa-2,4-diene-1-carboxylate  (intracellular)
   Genes: SAS1716

4. 2-succinyl-6-hydroxy-2,4-cyclohexadiene-1-carboxylate synthase, EC 4.2.99.20
   (1R,6R)-2-(3-carboxylatopropanoyl)-6-hydroxycyclohexa-2,4-diene-1-carboxylate + pyruvate ⇌ 2-succinyl-5-enolpyruvyl-6-hydroxy-3-cyclohexene-1-carboxylate  (intracellular)
   Genes: SAS0980

5. 2-succinyl-5-enolpyruvyl-6-hydroxy-3-cyclohexene-1-carboxylate synthase, EC 2.2.1.9
   H(+) + 2-oxoglutarate + isochorismate(2-) ⇌ CO(2) + 2-succinyl-5-enolpyruvyl-6-hydroxy-3-cyclohexene-1-carboxylate  (intracellular)
   Genes: SAS0979

6. all-trans-polyprenyl diphosphate:1,4-dihydroxy-2-naphthoate polyprenyltransferase, EC 2.5.1.74
   1,4-dihydroxy-2-naphthoate + all-trans-Octaprenyl diphosphate ⇌ diphosphate(3-) + CO(2) + 2-Demethylmenaquinone  (intracellular)
   Genes: SAS0977

7. S-adenosyl-L-methione:demethylmenaquinone methyltransferase, EC 2.1.1.163
   H(+) + S-adenosyl-L-homocysteine + Menaquinone ⇌ S-adenosyl-L-methionine + 2-Demethylmenaquinone  (intracellular)
   Genes: SAS1412

8. R06859, EC 2.1.1.163
   H(+) + Phylloquinone + S-adenosyl-L-homocysteine ⇌ S-adenosyl-L-methionine + demethylphylloquinone  (intracellular)
   Genes: SAS1412

9. R06858, EC 2.5.1.-
   1,4-dihydroxy-2-naphthoate + Phytyl diphosphate ⇌ diphosphate(3-) + CO(2) + demethylphylloquinone  (intracellular)
   Genes: SAS0977

10. R08774, EC 2.1.1.201
   S-adenosyl-L-homocysteine + 2-Polyprenyl-3-methyl-6-methoxy-1,4-benzoquinone ⇌ S-adenosyl-L-methionine + 2-Polyprenyl-6-methoxy-1,4-benzoquinone  (intracellular)
   Genes: SAS1412

11. methyltransferase, EC 2.1.1.163, 2.1.1.201
   H(+) + S-adenosyl-L-homocysteine + 2-Octaprenyl-3-methyl-6-methoxy-1,4-benzoquinone ⇌ S-adenosyl-L-methionine + 6-methoxy-2-octaprenyl-1,4-benzoquinone  (intracellular)
   Genes: SAS1412

12. chorismate hydroxymutase, EC 5.4.4.2, 5.4.99.6
   chorismate(2-) ⇌ isochorismate(2-)  (intracellular)
   Genes: SAS0978

13. L-tyrosine:2-oxoglutarate aminotransferase, EC 2.6.1.1, 2.6.1.5, 2.6.1.57, 2.6.1.9
   2-oxoglutarate + L-tyrosine zwitterion ⇌ 3-(4-hydroxyphenyl)pyruvate + L-glutamate  (intracellular)
   Genes: SAS0689 or SAS2562

Genes: SAS0980, SAS0981, SAS1717, SAS1716, SAS0979, SAS0978, SAS1412, SAS0977, SAS0689, SAS2562